Amino sugar and nucleotide sugar metabolism - Sulfurospirillum diekertiae ACSTCE
KEGG pathway sult00520
Organism: Sulfurospirillum diekertiae ACSTCE (Prokaryotes > Bacteria > Campylobacterota > Sulfurospirillum)
Genes are placed on KEGG's reference pathway by orthology. The organism may not use every step.
Only part of this genome's gene assignments is listed here.
Class: Metabolism > Glycan biosynthesis and metabolism

## UDP-MurNAc biosynthesis, Fru-6P => UDP-MurNAc (module M00995, complete in this genome)
Step 1: D-Fructose 6-phosphate => D-Glucosamine 6-phosphate. L-Glutamine + D-Fructose 6-phosphate <=> L-Glutamate + D-Glucosamine 6-phosphate (R00768, EC 2.6.1.16). Catalysed by glutamine---fructose-6-phosphate transaminase (isomerizing): glmS (FA592_03215).
Step 2: D-Glucosamine 6-phosphate <=> alpha-D-Glucosamine 1-phosphate. Reaction R02060.
Step 3: alpha-D-Glucosamine 1-phosphate => N-Acetyl-alpha-D-glucosamine 1-phosphate. Acetyl-CoA + alpha-D-Glucosamine 1-phosphate <=> CoA + N-Acetyl-alpha-D-glucosamine 1-phosphate (R05332, EC 2.3.1.157). Catalysed by bifunctional UDP-N-acetylglucosamine pyrophosphorylase / glucosamine-1-phosphate N-acetyltransferase: glmU (FA592_13190).
Step 4: N-Acetyl-alpha-D-glucosamine 1-phosphate => UDP-N-acetyl-alpha-D-glucosamine. UTP + N-Acetyl-alpha-D-glucosamine 1-phosphate <=> Diphosphate + UDP-N-acetyl-alpha-D-glucosamine (R00416, EC 2.7.7.23). Catalysed by bifunctional UDP-N-acetylglucosamine pyrophosphorylase / glucosamine-1-phosphate N-acetyltransferase: glmU.
Step 5: UDP-N-acetyl-alpha-D-glucosamine => UDP-N-acetyl-3-(1-carboxyvinyl)-D-glucosamine. Phosphoenolpyruvate + UDP-N-acetyl-alpha-D-glucosamine <=> UDP-N-acetyl-3-(1-carboxyvinyl)-D-glucosamine + Orthophosphate (R00660, EC 2.5.1.7). Catalysed by UDP-N-acetylglucosamine 1-carboxyvinyltransferase: murA (FA592_00705).
Step 6: UDP-N-acetyl-3-(1-carboxyvinyl)-D-glucosamine => UDP-N-acetylmuramate. Reaction R03191 or R03192.

## UDP-Glc biosynthesis, Glc => UDP-Glc (module M00549, partly present)
Step 1: alpha-D-Glucose => alpha-D-Glucose 6-phosphate. Reaction R01786 or R02189.
Step 2: alpha-D-Glucose 6-phosphate <=> D-Glucose 1-phosphate. D-Glucose 1-phosphate <=> alpha-D-Glucose 6-phosphate (R00959, EC 5.4.2.2). Catalysed by phosphomannomutase / phosphoglucomutase: FA592_03840.
Step 3: D-Glucose 1-phosphate <=> UDP-glucose. UTP + D-Glucose 1-phosphate <=> Diphosphate + UDP-glucose (R00289, EC 2.7.7.9). Catalysed by UTP--glucose-1-phosphate uridylyltransferase: galU (FA592_07455).

## Further reactions
  D-Mannose 6-phosphate <=> D-Mannose 1-phosphate (R01818, EC 5.4.2.8). Catalysed by phosphomannomutase / phosphoglucomutase: FA592_03840.
  Chitobiose => N-Acetyl-D-glucosamine. Chitobiose + H2O <=> 2 N-Acetyl-D-glucosamine (R00022, EC 3.2.1.52). Catalysed by beta-N-acetylhexosaminidase: FA592_06475.
  alpha-D-Glucose 6-phosphate <=> beta-D-Fructose 6-phosphate (R02740, EC 5.3.1.9). Catalysed by glucose-6-phosphate isomerase: FA592_13230.
  alpha-D-Glucose 6-phosphate <=> D-Fructose 6-phosphate (R13199, EC 5.3.1.9). Catalysed by glucose-6-phosphate isomerase: FA592_13230.
  D-Glucose 1-phosphate <=> CDP-glucose. CTP + D-Glucose 1-phosphate <=> Diphosphate + CDP-glucose (R00956, EC 2.7.7.33). Catalysed by glucose-1-phosphate cytidylyltransferase: rfbF (FA592_03810).
  D-Glucose 1-phosphate => dTDP-glucose. dTTP + D-Glucose 1-phosphate <=> Diphosphate + dTDP-glucose (R02328, EC 2.7.7.24). Catalysed by glucose-1-phosphate thymidylyltransferase: rfbA (FA592_03835), rfbA (FA592_04130).

## Modules complete in this genome
  UDP-GlcNAc biosynthesis, prokaryotes, Fru-6P => UDP-GlcNAc (M00909)
  UDP-MurNAc biosynthesis, Fru-6P => UDP-MurNAc (M00995)
